One subsystem of 1423802.4 (emmamglass/ProbioticsAndWomensHealth), a genome-scale metabolic model of Lentilactobacillus senioris DSM 24302 = JCM 17472: 57 reactions and 41 genes.
The model file names no subsystems; reactions are grouped by the subsystem or pathway that their identifiers have in BiGG, VMH, KEGG or MetaCyc, so a group may be only a fragment of its pathway.
Identifiers like lros:LROSL1_0324 are KEGG genes, often of other species, which seem to stand in for this genome's matching genes.

1. Dutp Pyrophosphatase, EC 3.6.1.19, 3.6.1.23
   dUTP + H2O => dUMP + PPi + 2 H+  (cytosol)
   Genes: lros:LROSL1_0324 or ntr:B0W44_04475 or lpar:FAM21731_01974

2. 5'-Nucleotidase (Dump), EC 3.1.3.5
   H2O + dUMP => Deoxyuridine + Phosphate  (cytosol)
   Genes: bana:BARAN1_0251 or ptb:DER53_02335

3. ATP:deoxyuridine 5'-phosphotransferase, EC 2.7.1.21
   ATP + Deoxyuridine <=> ADP + H+ + dUMP  (cytosol)
   Genes: lcu:PL11_010160

4. 5,10-Methylenetetrahydrofolate:dUMP C-methyltransferase, EC 2.1.1.45
   5-10-Methylenetetrahydrofolate + dUMP => Dihydrofolate + dTMP  (cytosol)
   Genes: lpar:FAM21731_02414

5. 5'-nucleotidase (dTMP), EC 3.1.3.35, 3.1.3.5
   dTMP + H2O => Thymidine + Phosphate  (cytosol)
   Genes: bana:BARAN1_0251 or ptb:DER53_02335

6. ATP:thymidine 5'-phosphotransferase, EC 2.7.1.21
   Thymidine + ATP <=> dTMP + ADP + H+  (cytosol)
   Genes: lcu:PL11_010160

7. Thymidylate Kinase, EC 2.7.4.12, 2.7.4.13, 2.7.4.9
   ATP + H+ + dTMP <=> dTDP + ADP  (cytosol)
   Genes: lpar:FAM21731_02006

8. dTTP:cytidine 5'-phosphotransferase, EC 2.7.1.48
   TTP + Cytidine <=> CMP + H+ + dTDP  (cytosol)
   Genes: lbh:Lbuc_1175

9. dTTP:uridine 5'-phosphotransferase, EC 2.7.1.48
   Uridine + TTP <=> H+ + UMP + dTDP  (cytosol)
   Genes: lbh:Lbuc_1175

10. Rxnqt-4150, EC 3.1.3.5
   H2O + UMP => Phosphate + Uridine  (cytosol)
   Genes: bana:BARAN1_0251 or ptb:DER53_02335

11. Uridine:Phosphate Alpha-D-Ribosyltransferase, EC 2.4.2.2, 2.4.2.3
   Phosphate + Uridine <=> Uracil + Ribose 1-phosphate  (cytosol)
   Genes: lkf:DNL43_00805

12. UMP diphosphorylase, EC 2.4.2.9
   Uracil + PRPP => PPi + H+ + UMP  (cytosol)
   Genes: lkf:DNL43_09920 or lbh:Lbuc_0859

13. Ump Kinase, EC 2.7.4.14, 2.7.4.22, 2.7.4.4
   ATP + H+ + UMP <=> ADP + UDP  (cytosol)
   Genes: lcu:PL11_009595 or lcu:PL11_009270

14. ITP:uridine 5'-phosphotransferase, EC 2.7.1.48
   ITP + Uridine <=> IDP + H+ + UMP  (cytosol)
   Genes: lbh:Lbuc_1175

15. ITP:cytidine 5'-phosphotransferase, EC 2.7.1.48
   ITP + Cytidine <=> CMP + H+ + IDP  (cytosol)
   Genes: lbh:Lbuc_1175

16. dUTP:uridine 5'-phosphotransferase, EC 2.7.1.48
   Uridine + dUTP <=> H+ + UMP + dUDP  (cytosol)
   Genes: lbh:Lbuc_1175

17. dGTP:uridine 5'-phosphotransferase, EC 2.7.1.48
   dGTP + Uridine <=> H+ + UMP + dGDP  (cytosol)
   Genes: lbh:Lbuc_1175

18. GTP:uridine 5'-phosphotransferase, EC 2.7.1.48
   GTP + Uridine <=> GDP + H+ + UMP  (cytosol)
   Genes: lbh:Lbuc_1175

19. UTP:uridine 5'-phosphotransferase, EC 2.7.1.48
   UTP + Uridine <=> UDP + H+ + UMP  (cytosol)
   Genes: lbh:Lbuc_1175

20. dCTP:uridine 5'-phosphotransferase, EC 2.7.1.48
   Uridine + dCTP <=> H+ + UMP + dCDP  (cytosol)
   Genes: lbh:Lbuc_1175

21. ATP:uridine 5'-phosphotransferase, EC 2.7.1.48
   ATP + Uridine <=> ADP + H+ + UMP  (cytosol)
   Genes: lbh:Lbuc_1175

22. dATP:uridine 5'-phosphotransferase, EC 2.7.1.48
   dATP + Uridine <=> H+ + UMP + dADP  (cytosol)
   Genes: lbh:Lbuc_1175

23. dATP:cytidine 5'-phosphotransferase, EC 2.7.1.48
   dATP + Cytidine <=> CMP + H+ + dADP  (cytosol)
   Genes: lbh:Lbuc_1175

24. 2'-Deoxycytidine diphosphate:oxidized-thioredoxin 2'-oxidoreductase, EC 1.17.4.1
   CDP + trdrd <=> dCDP + H2O + trdox  (cytosol)
   Genes: jpo:G7058_09485 or lbn:LBUCD034_1509 or lbh:Lbuc_1381

25. dCDP nucleotidohydrolase, EC 3.6.1.12, 3.6.1.6
   H2O + dCDP => Phosphate + 2 H+ + dCMP  (cytosol)
   Genes: acom:CEW83_07045

26. 5'-Nucleotidase (Dcmp), EC 3.1.3.-, 3.1.3.5
   dCMP + H2O => Deoxycytidine + Phosphate  (cytosol)
   Genes: bana:BARAN1_0251 or ptb:DER53_02335

27. Cytidylate Kinase, EC 2.7.4.14, 2.7.4.25
   ATP + H+ + dCMP <=> ADP + dCDP  (cytosol)
   Genes: lcu:PL11_009270

28. dCTP:cytidine 5'-phosphotransferase, EC 2.7.1.48
   dCTP + Cytidine <=> CMP + H+ + dCDP  (cytosol)
   Genes: lbh:Lbuc_1175

29. Thioredoxin Reductase (Nadph), EC 1.6.4.5, 1.8.1.9
   trdox + NADPH + H+ <=> trdrd + NADP  (cytosol)
   Genes: llu:AKJ09_07279 or nom:AAT17_03620 or nhm:NHE_0736 or sphz:E3D81_00260 or mgi:Mflv_0987 or lcu:PL11_007940 or git:C6V83_10585

30. 2'-Deoxyuridine 5'-diphosphate:oxidized-thioredoxin, EC 1.17.4.1
   UDP + trdrd <=> dUDP + H2O + trdox  (cytosol)
   Genes: jpo:G7058_09485 or lbn:LBUCD034_1509 or lbh:Lbuc_1381

31. ATP:dUMP phosphotransferase, EC 2.7.4.4, 2.7.4.9
   ATP + H+ + dUMP <=> ADP + dUDP  (cytosol)
   Genes: lpar:FAM21731_02006

32. dUTP:cytidine 5'-phosphotransferase, EC 2.7.1.48
   dUTP + Cytidine <=> CMP + H+ + dUDP  (cytosol)
   Genes: lbh:Lbuc_1175

33. dGTP:cytidine 5'-phosphotransferase, EC 2.7.1.48
   dGTP + Cytidine <=> CMP + H+ + dGDP  (cytosol)
   Genes: lbh:Lbuc_1175

34. deoxyuridine:orthophosphate 2-deoxy-D-ribosyltransferase, EC 2.4.2.1, 2.4.2.23, 2.4.2.3
   Phosphate + Deoxyuridine <=> Uracil + deoxyribose-1-phosphate  (cytosol)
   Genes: lkf:DNL43_00805 or lbn:LBUCD034_1744

35. Thymidine:Phosphate Deoxy-Alpha-D-Ribosyltransferase, EC 2.4.2.2, 2.4.2.4
   Phosphate + Thymidine <=> deoxyribose-1-phosphate + Thymine  (cytosol)
   Genes: lkf:DNL43_00805

36. 5-Methylcytosine aminohydrolase, EC 3.5.4.1
   5-Methylcytosine + H2O + H+ <=> Thymine + NH3  (cytosol)
   Genes: lcu:PL11_005080 or sfa:Sfla_2548

37. Cytidine:orthophosphate alpha-D-ribosyltransferase, EC 2.4.2.2
   Cytosine + Ribose 1-phosphate => Phosphate + Cytidine  (cytosol)
   Genes: lkf:DNL43_00805

38. Cytidine ribohydrolase, EC 3.2.2.-, 3.2.2.8
   H2O + Cytidine <=> Cytosine + beta-D-Ribofuranose  (cytosol)
   Genes: lri:NCTC12151_01991

39. Cytosine aminohydrolase, EC 3.5.4.1
   H2O + H+ + Cytosine => NH3 + Uracil  (cytosol)
   Genes: lcu:PL11_005080 or sfa:Sfla_2548

40. UTP:cytidine 5'-phosphotransferase, EC 2.7.1.48
   UTP + Cytidine <=> UDP + CMP + H+  (cytosol)
   Genes: lbh:Lbuc_1175

41. ATP:cytidine 5'-phosphotransferase, EC 2.7.1.-, 2.7.1.213, 2.7.1.48
   ATP + Cytidine <=> ADP + CMP + H+  (cytosol)
   Genes: lbh:Lbuc_1175

42. GTP:cytidine 5'-phosphotransferase, EC 2.7.1.-, 2.7.1.48
   GTP + Cytidine <=> GDP + CMP + H+  (cytosol)
   Genes: lbh:Lbuc_1175

43. 2',3'-Cyclic UMP 3'-nucleotidohydrolase, EC 3.1.4.16
   2',3'-Cyclic UMP + H2O <=> 3'-UMP + H+  (cytosol)
   Genes: lko:ABN16_03825 or lpar:FAM21731_00486

44. 3'-nucleotidase (3'-UMP), EC 3.1.3.6
   H2O + 3'-UMP => Uridine + Phosphate  (cytosol)
   Genes: lko:ABN16_03825 or lpar:FAM21731_00486

45. 2',3'-Cyclic CMP 3'-nucleotidohydrolase, EC 3.1.4.16
   2',3'-Cyclic CMP + H2O <=> 3'-CMP + H+  (cytosol)
   Genes: lko:ABN16_03825 or lpar:FAM21731_00486

46. 3'-nucleotidase (3'-cMP), EC 3.1.3.6
   H2O + 3'-CMP => Cytidine + Phosphate  (cytosol)
   Genes: lko:ABN16_03825 or lpar:FAM21731_00486

47. ODCase, EC 4.1.1.23
   Orotidylic acid + H+ => CO2 + UMP  (cytosol)
   Genes: lcu:PL11_003330

48. Cytidine-5'-Monophosphate Phosphohydrolase, EC 3.1.3.5, 3.1.3.91
   CMP + H2O => Phosphate + Cytidine  (cytosol)
   Genes: bana:BARAN1_0251 or ptb:DER53_02335

49. OPRT, EC 2.4.2.10
   PPi + H+ + Orotidylic acid <=> Orotate + PRPP  (cytosol)
   Genes: lcu:PL11_003325 or acou:A5CBH24_14940

50. CARBPSYN-RXN, EC 6.3.5.5
   H2O + 2 ATP + L-Glutamine + H2CO3 => 2 ADP + Phosphate + L-Glutamate + 2 H+ + Carbamoylphosphate  (cytosol)
   Genes: haxi:HAALTHF_04080n or lpar:FAM21731_02375 or lbn:LBUCD034_1222

51. dCTP nucleotidohydrolase, EC 3.6.1.12, 3.6.1.65, 3.6.1.9
   dCTP + H2O => PPi + 2 H+ + dCMP  (cytosol)
   Genes: acom:CEW83_07045

52. 3-Hydroxypropionate:Nadp+ Oxidoreductase, EC 1.1.1.-, 1.1.1.298
   Hydracrylic acid + NADP <=> 3-Oxopropanoate + NADPH + H+  (cytosol)
   Genes: fnk:E1750_11665

53. P1,P4-Bis(5'-Uridyl)-Tetraphosphate Uridylohydrolase, EC 3.6.1.17
   UppppU + H2O => UTP + H+ + UMP  (cytosol)
   Genes: lkf:DNL43_07905

54. CTP synthase, EC 6.3.4.2
   L-Glutamine + UTP + H2O + ATP => L-Glutamate + ADP + Phosphate + CTP + 2 H+  (cytosol)
   Genes: lcu:PL11_007190

55. Utp:Ammonia Ligase (Adp-Forming), EC 6.3.4.2
   ATP + NH3 + UTP => ADP + Phosphate + CTP + 2 H+  (cytosol)
   Genes: lcu:PL11_007190

56. Cytidylate Kinase, EC 2.7.4.14, 2.7.4.25
   ATP + CMP + H+ <=> ADP + CDP  (cytosol)
   Genes: lcu:PL11_009270

57. Dihydroorotate Dehydrogenase (Ambiguous), EC 1.3.3.1, 1.3.98.1
   S-Dihydroorotate + O2 => H2O2 + Orotate  (cytosol)
   Genes: lcu:PL11_003320

Subsystem: Pyrimidine metabolism